AGORA2 Streptococcus pneumoniae CGSP14: genome-scale metabolic model of Streptococcus pneumoniae CGSP14 (version 2.01)
AGORA2 reconstructs the metabolism of human-associated microbes: drafts from KBase/ModelSEED refined with the DEMETER pipeline (Heinken et al. 2023, PMID 36658342).

The model has 1101 reactions, 945 metabolites and 638 genes. Metabolites by compartment: cytosol 803, extracellular space 142.

Subsystems (reactions, genes):
- Exchange/demand reaction: 155, 109
- Transport, extracellular: 142, 123
- Glycerophospholipid metabolism: 123, 15
- Fatty acid synthesis: 92, 3
- Nucleotide interconversion: 54, 25
- Cell wall biosynthesis: 51, 20
- Glycolysis/gluconeogenesis: 30, 30
- Folate metabolism: 23, 17
- Valine, leucine, and isoleucine metabolism: 22, 13
- Pyrimidine synthesis: 22, 15
- Ubiquinone and other terpenoid-quinone biosynthesis: 21, 1
- Methionine and cysteine metabolism: 20, 23
- Starch and sucrose metabolism: 20, 8
- Peptide metabolism: 18, 2
- Pentose phosphate pathway: 18, 16
- Arginine and proline metabolism: 15, 10
- Pyruvate metabolism: 14, 17
- Aminosugar metabolism: 13, 17
- Glycine, serine, alanine, and threonine metabolism: 12, 11
- Vitamin B12 metabolism: 11, 1
- Purine synthesis: 11, 10
- Vitamin B2 metabolism: 11, 10
- Phenylalanine metabolism: 11, 12
- NAD metabolism: 11, 9
- Galactose metabolism: 10, 11
- CoA synthesis: 9, 8
- Alanine and aspartate metabolism: 9, 9
- Terpenoid backbone biosynthesis: 9, 1
- Thiamine metabolism: 9, 12
- Lysine metabolism: 8, 8
- Tryptophan metabolism: 8, 11
- Plant polysaccharide degradation: 8, 2
- Purine catabolism: 7, 6
- Heme synthesis: 7, 2
- Pyrimidine catabolism: 7, 7
- Fructose and mannose metabolism: 7, 8
- Pentose and glucuronate interconversions: 6, 4
- Glutamate metabolism: 6, 5
- Glutathione metabolism: 5, 3
- Drug metabolism: 5, 3
- Squalene and cholesterol synthesis: 5, 5
- Vitamin B6 metabolism: 4, 5
- Nucleotide salvage pathway: 4, 4
- Reactions with no subsystem: 4, 5
- Tetrahydrobiopterin metabolism: 3, 2
- Cholesterol metabolism: 3, 2
- Urea cycle: 3, 2
- Hyaluronan metabolism: 3, 0
- Inositol phosphate metabolism: 3, 1
- Propanoate metabolism: 3, 4
- Tyrosine metabolism: 3, 4
- Butanoate metabolism: 2, 5
- Fatty acid oxidation: 2, 3
- Citric acid cycle: 2, 0
- tRNA Charging: 2, 1
- ROS detoxification: 2, 2
- Benzoate degradation: 1, 1
- Ascorbate and aldarate metabolism: 1, 1
- Biotin metabolism: 1, 3
- Lipopolysaccharide biosynthesis: 1, 1
- Miscellaneous: 1, 1
- Biosynthesis of siderophore group nonribosomal peptides: 1, 1
- Glyoxylate and dicarboxylate metabolism: 1, 1
- Oxidative phosphorylation: 1, 1
- Lipoate metabolism: 1, 1
- Others: 1, 2
- Sulfur metabolism: 1, 2
- Methane metabolism: 1, 0
- Unassigned: 1, 2